# Ribosome - Brucella abortus A13334
KEGG pathway baa03010
Organism: Brucella abortus A13334 (Prokaryotes > Bacteria > Alphaproteobacteria > Brucella)
Genes are placed on KEGG's reference pathway by orthology. The organism may not use every step.
Class: Genetic Information Processing > Translation

Genes:
- BAA13334_03527: 16S ribosomal RNA [K01977]
- BAA13334_03532: 16S ribosomal RNA [K01977]
- BAA13334_03747: 16S ribosomal RNA [K01977]
- BAA13334_03517: 23S ribosomal RNA [K01980]
- BAA13334_03522: 23S ribosomal RNA [K01980]
- BAA13334_03742: 23S ribosomal RNA [K01980]
- BAA13334_03507: 5S ribosomal RNA [K01985]
- BAA13334_03512: 5S ribosomal RNA [K01985]
- BAA13334_03737: 5S ribosomal RNA [K01985]
- BAA13334_I00431: ribosomal protein S1 [K02945]
- BAA13334_I02123: 30S ribosomal protein S2 [K02967]
- BAA13334_I02014: ribosomal protein S3 [K02982]
- BAA13334_I02639: 30S ribosomal protein S4 [K02986]
- BAA13334_I02029: ribosomal protein S5 [K02988]
- BAA13334_I03198: ribosomal protein S6 [K02990]
- BAA13334_I02001: ribosomal protein S7 [K02992]
- BAA13334_I02025: 30S ribosomal protein S8 [K02994]
- BAA13334_I02704: 30S ribosomal protein S9 [K02996]
- BAA13334_I02005: ribosomal protein S10 [K02946]
- BAA13334_I02036: 30S ribosomal protein S11 [K02948]
- BAA13334_I02035: 30S ribosomal protein S13 [K02952]
- BAA13334_I02024: 30S ribosomal protein S14 [K02954]
- BAA13334_I00507: ribosomal protein S15 [K02956]
- BAA13334_I01066: 30S ribosomal protein S16 [K02959]
- BAA13334_I02018: Ribosomal protein S17 [K02961]
- BAA13334_I03200: ribosomal protein S18 [K02963]
- BAA13334_I02012: ribosomal protein S19 [K02965]
- BAA13334_I00475: ribosomal protein S20 [K02968]
- BAA13334_II00649: 30S ribosomal protein S21 [K02970]
- BAA13334_I01986: ribosomal protein L1 [K02863]
- BAA13334_I02010: ribosomal protein L2 [K02886]
- BAA13334_I02007: 50S ribosomal protein L3 [K02906]
- BAA13334_I02008: 50S ribosomal protein L4 [K02926]
- BAA13334_I02023: 50S ribosomal protein L5 [K02931]
- BAA13334_I02026: 50S ribosomal protein L6 [K02933]
- BAA13334_I03203: ribosomal protein L9 [K02939]
- BAA13334_I01989: 50S ribosomal protein L10 [K02864]
- BAA13334_I01985: ribosomal protein L11 [K02867]
- BAA13334_I01990: ribosomal protein L7/L12 [K02935]
- BAA13334_I02703: 50S ribosomal protein L13 [K02871]
- BAA13334_I02020: 50S ribosomal protein L14 [K02874]
- BAA13334_I02032: ribosomal protein L15 [K02876]
- BAA13334_I02016: ribosomal protein L16 [K02878]
- BAA13334_I02040: ribosomal protein L17 [K02879]
- BAA13334_I02027: ribosomal protein L18 [K02881]
- BAA13334_I00941: ribosomal protein L19 [K02884]
- BAA13334_I00587: ribosomal protein L20 [K02887]
- BAA13334_I01026: 50S ribosomal protein L21 [K02888]
- BAA13334_I02013: ribosomal protein L22 [K02890]
- BAA13334_I02009: 50S ribosomal protein L23 [K02892]
- BAA13334_I02021: ribosomal protein L24 [K02895]
- BAA13334_I01519: large subunit ribosomal protein L25 [K02897]
- BAA13334_I01027: ribosomal protein L27 [K02899]
- BAA13334_I00772: ribosomal protein L28 [K02902]
- BAA13334_I02017: ribosomal protein L29 [K02904]
- BAA13334_I02030: ribosomal protein L30 [K02907]
- BAA13334_I01238: ribosomal protein L31 [K02909]
- BAA13334_I01146: ribosomal protein L32 [K02911]
- BAA13334_II01208: 50S ribosomal protein L33 [K02913]
- BAA13334_II01748: 50S ribosomal protein L34 [K02914]
- BAA13334_I00589: Ribosomal protein L35 [K02916]
- BAA13334_I01186: 50S ribosomal protein L36 [K02919]
